A KEGG organism pathway
Organism: Kyrpidia spormannii (Prokaryotes > Bacteria > Bacilli > Kyrpidia) (part 7 of 7)
The steps and any description are KEGG's general ones. This genome's genes are matched to them by orthology.

## Further reactions
- 4-Aminobutyraldehyde <=> 4-Aminobutanoate. 4-Aminobutyraldehyde + NADP+ + H2O <=> 4-Aminobutanoate + NADPH + H+ (R01986, EC 1.2.1.3). Catalysed by aldehyde dehydrogenase (NAD+): CVV65_10965.
- 4-Aminobutyraldehyde <=> 4-Aminobutanoate. 4-Aminobutyraldehyde + NAD+ + H2O <=> 4-Aminobutanoate + NADH + H+ (R02549, EC 1.2.1.3). Catalysed by aldehyde dehydrogenase (NAD+): CVV65_10965.
- Putrescine <=> 4-Aminobutyraldehyde. Putrescine + 2-Oxoglutarate <=> 4-Aminobutyraldehyde + L-Glutamate (R01155, EC 2.6.1.82). Catalysed by putrescine aminotransferase: CVV65_04395, CVV65_08475, CVV65_11410.
- 3,4-Dihydroxymandelaldehyde <=> 3,4-Dihydroxyphenylethyleneglycol. 3,4-Dihydroxyphenylethyleneglycol + NAD+ <=> 3,4-Dihydroxymandelaldehyde + NADH + H+ (R04880, EC 1.1.1.1). Catalysed by alcohol dehydrogenase, propanol-preferring: CVV65_06135.
- N-Methylhydantoin <=> N-Carbamoylsarcosine. ATP + N-Methylhydantoin + 2 H2O <=> ADP + Orthophosphate + N-Carbamoylsarcosine (R03187, EC 3.5.2.14). Catalysed by N-methylhydantoinase A: CVV65_14500, CVV65_16070; N-methylhydantoinase B: CVV65_14495.
- L-Glutamate 5-semialdehyde <=> L-Glutamate. L-Glutamate 5-semialdehyde + NAD+ + H2O <=> L-Glutamate + NADH + H+ (R00245, EC 1.2.1.88). Catalysed by 1-pyrroline-5-carboxylate dehydrogenase: pruA.
- Parapyruvate <=> Pyruvate. Parapyruvate <=> 2 Pyruvate (R00008, EC 4.1.3.17). Catalysed by 4-hydroxy-4-methyl-2-oxoglutarate aldolase: CVV65_13240.
- sn-Glycerol 3-phosphate <=> Glycerone phosphate. sn-Glycerol 3-phosphate + NAD+ <=> Glycerone phosphate + NADH + H+ (R00842, EC 1.1.1.94). Catalysed by glycerol-3-phosphate dehydrogenase (NAD(P)+): CVV65_07680.
- sn-Glycerol 3-phosphate <=> Glycerone phosphate. sn-Glycerol 3-phosphate + NADP+ <=> Glycerone phosphate + NADPH + H+ (R00844, EC 1.1.1.94). Catalysed by glycerol-3-phosphate dehydrogenase (NAD(P)+): CVV65_07680.
- sn-Glycerol 3-phosphate <=> 1-Acyl-sn-glycerol 3-phosphate. Acyl phosphate + sn-Glycerol 3-phosphate <=> 1-Acyl-sn-glycerol 3-phosphate + Orthophosphate (R12241, EC 2.3.1.275). Catalysed by acyl phosphate:glycerol-3-phosphate acyltransferase: plsY (CVV65_07675).
- 1,2-Diacyl-sn-glycerol <=> Phosphatidate. ATP + 1,2-Diacyl-sn-glycerol <=> ADP + Phosphatidate (R02240, EC 2.7.1.107). Catalysed by diacylglycerol kinase (ATP): CVV65_05295; diacylglycerol kinase (ATP): CVV65_16400.
- 1,2-Diacyl-sn-glycerol <=> 3-D-Glucosyl-1,2-diacylglycerol. UDP-glucose + 1,2-Diacyl-sn-glycerol <=> UDP + 3-D-Glucosyl-1,2-diacylglycerol (R02689, EC 2.4.1.315). Catalysed by processive 1,2-diacylglycerol beta-glucosyltransferase: CVV65_03985, CVV65_14285.
- 3-D-Glucosyl-1,2-diacylglycerol <=> Diglucosyldiacylglycerol. 3-D-Glucosyl-1,2-diacylglycerol + UDP-glucose <=> Diglucosyldiacylglycerol + UDP (R04377, EC 2.4.1.315). Catalysed by processive 1,2-diacylglycerol beta-glucosyltransferase: CVV65_03985, CVV65_14285.
- [Glycine cleavage system H]-N6-octanoyl-L-lysine <=> Dihydrolipoylprotein (R12691). Catalysed by lipoyl synthase: CVV65_12400; lipoyl synthase: CVV65_12405.
- N-Acetyl-D-glucosamine 6-phosphate <=> D-Glucosamine 6-phosphate. N-Acetyl-D-glucosamine 6-phosphate + H2O <=> D-Glucosamine 6-phosphate + Acetate (R02059, EC 3.5.1.25). Catalysed by N-acetylglucosamine-6-phosphate deacetylase: nagA (CVV65_04255).
- Ethanolamine <=> Acetaldehyde. Ethanolamine <=> Acetaldehyde + Ammonia (R00749, EC 4.3.1.7). Catalysed by ethanolamine ammonia-lyase large subunit: CVV65_13005; ethanolamine ammonia-lyase small subunit: CVV65_13000; ethanolamine utilization protein EutA: CVV65_13010.
- CDP-diacylglycerol <=> Phosphatidylglycerophosphate. CDP-diacylglycerol + sn-Glycerol 3-phosphate <=> CMP + Phosphatidylglycerophosphate (R01801, EC 2.7.8.5). Catalysed by CDP-diacylglycerol---glycerol-3-phosphate 3-phosphatidyltransferase: pgsA (CVV65_08410).
- CDP-diacylglycerol + Phosphatidylglycerol <=> Cardiolipin. Phosphatidylglycerol + CDP-diacylglycerol <=> Cardiolipin + CMP (R02030, EC 2.7.8.41). Catalysed by cardiolipin synthase (CMP-forming): pgsA (CVV65_15835).
- D-Glucose 6-phosphate <=> D-Glucose. ATP + D-Glucose <=> ADP + D-Glucose 6-phosphate (R00299, EC 2.7.1.2). Catalysed by glucokinase: CVV65_12065.
- D-Glucose 6-phosphate <=> D-Fructose 6-phosphate (R00771, EC 5.3.1.9). Catalysed by glucose-6-phosphate isomerase: CVV65_06905.
- D-Ornithine <=> Putrescine. D-Ornithine <=> Putrescine + CO2 (R12304, EC 4.1.1.116). Catalysed by D-ornithine/D-lysine decarboxylase: CVV65_03090.
- Glutathione <=> Cys-Gly. Glutathione + H2O <=> Cys-Gly + L-Glutamate (R00494, EC 3.4.19.13). Catalysed by gamma-glutamyltranspeptidase / glutathione hydrolase: CVV65_08275.
- Cys-Gly <=> Glycine + L-Cysteine. Cys-Gly + H2O <=> L-Cysteine + Glycine (R00899, EC 3.4.11.1). Catalysed by leucyl aminopeptidase: CVV65_07410.
- Glutathione <=> (5-L-Glutamyl)-L-amino acid. Glutathione + L-Amino acid <=> Cys-Gly + (5-L-Glutamyl)-L-amino acid (R01262, EC 2.3.2.2). Catalysed by gamma-glutamyltranspeptidase / glutathione hydrolase: CVV65_08275.
- R-S-Glutathione <=> R-S-Cysteinylglycine. R-S-Glutathione + H2O <=> R-S-Cysteinylglycine + L-Glutamate (R03916, EC 2.3.2.2). Catalysed by gamma-glutamyltranspeptidase / glutathione hydrolase: CVV65_08275.
- R-S-Cysteinylglycine <=> S-Substituted L-cysteine. R-S-Cysteinylglycine + H2O <=> S-Substituted L-cysteine + Glycine (R04951, EC 3.4.11.1). Catalysed by leucyl aminopeptidase: CVV65_07410.
- L-Fuculose 1-phosphate <=> Glycerone phosphate. L-Fuculose 1-phosphate <=> Glycerone phosphate + (S)-Lactaldehyde (R02262, EC 4.1.2.17). Catalysed by L-fuculose-phosphate aldolase: CVV65_14930.
- Nitroalkane <=> Nitrite. Ethylnitronate + Oxygen + Reduced FMN <=> Acetaldehyde + Nitrite + FMN + H2O (R00025, EC 1.13.12.16). Catalysed by nitronate monooxygenase: CVV65_01915.
- Peptide <=> L-Proline. Peptide + H2O <=> L-Proline + Peptide (R00135, EC 3.4.11.5). Catalysed by proline iminopeptidase: CVV65_09460.
- (R)-Malate <=> Pyruvate. (R)-Malate + NAD+ <=> Pyruvate + CO2 + NADH + H+ (R00215, EC 1.1.1.83). Catalysed by tartrate dehydrogenase/decarboxylase / D-malate dehydrogenase: CVV65_09820, CVV65_15175.
- 4-Carboxy-4-hydroxy-2-oxoadipate <=> Oxaloacetate. 4-Carboxy-4-hydroxy-2-oxoadipate <=> Oxaloacetate + Pyruvate (R00350, EC 4.1.3.17). Catalysed by 4-hydroxy-4-methyl-2-oxoglutarate aldolase: CVV65_13240.
- Formamide <=> Ammonia. Formamide + H2O <=> Formate + Ammonia (R00524, EC 3.5.1.49). Catalysed by formamidase: CVV65_12745, CVV65_14275.
- L-Asparagine <=> L-Aspartate. ATP + L-Aspartate + L-Glutamine + H2O <=> AMP + Diphosphate + L-Asparagine + L-Glutamate (R00578, EC 6.3.5.4). Catalysed by asparagine synthase (glutamine-hydrolysing): asnB (CVV65_02955), asnB (CVV65_04955).
- ITP <=> IMP. ITP + H2O <=> IMP + Diphosphate (R00720, EC 3.6.1.66). Catalysed by XTP/dITP diphosphohydrolase: rdgB; nucleoside triphosphate diphosphatase: CVV65_00415.
- ITP <=> IDP. ATP + IDP <=> ADP + ITP (R00722, EC 2.7.4.6). Catalysed by nucleoside-diphosphate kinase: CVV65_07750.
- Ethanol <=> Acetaldehyde. Ethanol + NAD+ <=> Acetaldehyde + NADH + H+ (R00754, EC 1.1.1.1). Catalysed by alcohol dehydrogenase, propanol-preferring: CVV65_06135.
- Dolichyl phosphate D-mannose <=> GDP-mannose + Dolichyl phosphate. GDP-mannose + Dolichyl phosphate <=> GDP + Dolichyl phosphate D-mannose (R01009, EC 2.4.1.83). Catalysed by dolichol-phosphate mannosyltransferase: CVV65_09040.
- ADP-ribose <=> D-Ribose 5-phosphate. ADP-ribose + H2O <=> AMP + D-Ribose 5-phosphate (R01054, EC 3.6.1.13, 3.6.1.-). Catalysed by ADP-ribose diphosphatase: CVV65_09685.
- Butanal <=> Butanoyl-CoA. Butanal + CoA + NAD+ <=> Butanoyl-CoA + NADH + H+ (R01172, EC 1.2.1.10). Catalysed by acetaldehyde dehydrogenase (acetylating): CVV65_12985; acetaldehyde dehydrogenase: CVV65_10350, CVV65_11295.
- O-Acetyl-L-homoserine <=> L-Homocysteine. O-Acetyl-L-homoserine + Hydrogen sulfide <=> L-Homocysteine + Acetate (R01287, EC 2.5.1.49). Catalysed by O-acetylhomoserine (thiol)-lyase: CVV65_05215.
- 2-Oxosuccinamate <=> Oxaloacetate. 2-Oxosuccinamate + H2O <=> Oxaloacetate + Ammonia (R00348, EC 3.5.1.3). Catalysed by omega-amidase: CVV65_15430.
- Acyl-[acyl-carrier protein] <=> trans-2,3-Dehydroacyl-[acyl-carrier protein]. Acyl-[acyl-carrier protein] + NADP+ <=> trans-2,3-Dehydroacyl-[acyl-carrier protein] + NADPH + H+ (R01404, EC 1.3.1.10, 1.3.1.104). Catalysed by enoyl-[acyl-carrier protein] reductase I: CVV65_10890; enoyl-[acyl-carrier protein] reductase III: CVV65_13045.
- Cob(I)alamin <=> Cobamide coenzyme. ATP + Cob(I)alamin <=> Triphosphate + Cobamide coenzyme (R01492, EC 2.5.1.17). Catalysed by cob(I)alamin adenosyltransferase: CVV65_04000, CVV65_13080.
- Deoxycytidine <=> dCMP. dCMP + H2O <=> Deoxycytidine + Orthophosphate (R01664, EC 3.1.3.5). Catalysed by 5'-nucleotidase: CVV65_08625.
- (R)-S-Lactoylglutathione <=> (R)-Lactate. (R)-S-Lactoylglutathione + H2O <=> Glutathione + (R)-Lactate (R01736, EC 3.1.2.6). Catalysed by hydroxyacylglutathione hydrolase: CVV65_01990, CVV65_11150.
- 2-Keto-D-gluconic acid <=> D-Gluconic acid. D-Gluconic acid + FAD <=> 2-Keto-D-gluconic acid + FADH2 (R01741, EC 1.1.99.3). Catalysed by gluconate 2-dehydrogenase alpha chain: CVV65_03345; gluconate 2-dehydrogenase gamma chain: CVV65_03340.
- O-Acetyl-L-homoserine <=> L-Homoserine. Acetyl-CoA + L-Homoserine <=> CoA + O-Acetyl-L-homoserine (R01776, EC 2.3.1.31). Catalysed by homoserine O-acetyltransferase/O-succinyltransferase: CVV65_04620.
- O-Acetyl-L-homoserine <=> L-Homocysteine. O-Acetyl-L-homoserine + Thiosulfate + Thioredoxin + H+ <=> L-Homocysteine + Sulfite + Thioredoxin disulfide + Acetate (R02026). Catalysed by cystathionine gamma-synthase: CVV65_02865; O-acetylhomoserine (thiol)-lyase: CVV65_05215.
- Imidazole-4-acetaldehyde <=> Imidazole-4-acetate. Imidazole-4-acetaldehyde + NAD+ + H2O <=> Imidazole-4-acetate + NADH + H+ (R04065, EC 1.2.1.3). Catalysed by aldehyde dehydrogenase (NAD+): CVV65_10965.
- (S)-Lactaldehyde <=> Methylglyoxal. (S)-Lactaldehyde + NADP+ <=> Methylglyoxal + NADPH + H+ (R02260, EC 1.1.1.283). Catalysed by methylglyoxal/glyoxal reductase: CVV65_03180.
- Nicotinamide-beta-riboside <=> Nicotinamide. Nicotinamide-beta-riboside + Orthophosphate <=> Nicotinamide + alpha-D-Ribose 1-phosphate (R02294, EC 2.4.2.1). Catalysed by purine-nucleoside phosphorylase: CVV65_09640.
- Nicotinamide-beta-riboside <=> Nicotinamide D-ribonucleotide. Nicotinamide D-ribonucleotide + H2O <=> Nicotinamide-beta-riboside + Orthophosphate (R02323, EC 3.1.3.5). Catalysed by 5'-nucleotidase: CVV65_08625.
- Nicotinamide D-ribonucleotide <=> NAD+. NAD+ + H2O <=> AMP + Nicotinamide D-ribonucleotide (R00103, EC 3.6.1.9). Catalysed by nucleoside triphosphate diphosphatase: CVV65_00415.
- Nicotinamide D-ribonucleotide <=> NAD+. ATP + Nicotinamide D-ribonucleotide <=> Diphosphate + NAD+ (R00137, EC 2.7.7.18). Catalysed by nicotinate-nucleotide adenylyltransferase: nadD.
- Deoxycytidine <=> Deoxyuridine. Deoxycytidine + H2O <=> Deoxyuridine + Ammonia (R02485, EC 3.5.4.5). Catalysed by cytidine deaminase: cdd.
- Deoxyuridine <=> dUMP. dUMP + H2O <=> Deoxyuridine + Orthophosphate (R02102, EC 3.1.3.5). Catalysed by 5'-nucleotidase: CVV65_08625.
- Deoxyuridine <=> Uracil. Deoxyuridine + Orthophosphate <=> Uracil + 2-Deoxy-D-ribose 1-phosphate (R02484, EC 2.4.2.2, 2.4.2.1). Catalysed by pyrimidine-nucleoside phosphorylase: CVV65_09365; purine-nucleoside phosphorylase: CVV65_09640.
- beta-D-Fructose 6-phosphate <=> alpha-D-Glucose 6-phosphate. alpha-D-Glucose 6-phosphate <=> beta-D-Fructose 6-phosphate (R02740, EC 5.3.1.9). Catalysed by glucose-6-phosphate isomerase: CVV65_06905.
- 2-Deoxy-D-ribose 1-phosphate <=> 2-Deoxy-D-ribose 5-phosphate (R02749, EC 5.4.2.7). Catalysed by phosphopentomutase: CVV65_09645.
- 3-Oxoacyl-[acyl-carrier protein] <=> (3R)-3-Hydroxyacyl-[acyl-carrier protein]. (3R)-3-Hydroxyacyl-[acyl-carrier protein] + NADP+ <=> 3-Oxoacyl-[acyl-carrier protein] + NADPH + H+ (R02767, EC 1.1.1.100). Catalysed by 3-oxoacyl-[acyl-carrier protein] reductase: CVV65_03415, CVV65_05210, CVV65_06040, fabG, CVV65_07055, CVV65_08510, CVV65_09185, CVV65_15270.
- (3R)-3-Hydroxyacyl-[acyl-carrier protein] <=> trans-2,3-Dehydroacyl-[acyl-carrier protein]. (3R)-3-Hydroxyacyl-[acyl-carrier protein] <=> trans-2,3-Dehydroacyl-[acyl-carrier protein] + H2O (R10208, EC 4.2.1.59). Catalysed by 3-hydroxyacyl-[acyl-carrier-protein] dehydratase: fabZ.
- UDP-N-acetylmuramoyl-L-alanine <=> UDP-N-acetylmuramoyl-L-alanyl-D-glutamate. ATP + UDP-N-acetylmuramoyl-L-alanine + D-Glutamate <=> ADP + Orthophosphate + UDP-N-acetylmuramoyl-L-alanyl-D-glutamate (R02783, EC 6.3.2.9). Catalysed by UDP-N-acetylmuramoylalanine--D-glutamate ligase: CVV65_07110.
- UDP-N-acetylmuramoyl-L-alanyl-gamma-D-glutamyl-L-lysine <=> UDPMurNAc(oyl-L-Ala-D-gamma-Glu-L-Lys-D-Ala-D-Ala). ATP + UDP-N-acetylmuramoyl-L-alanyl-gamma-D-glutamyl-L-lysine + D-Alanyl-D-alanine <=> ADP + Orthophosphate + UDPMurNAc(oyl-L-Ala-D-gamma-Glu-L-Lys-D-Ala-D-Ala) (R04573, EC 6.3.2.10). Catalysed by UDP-N-acetylmuramoyl-tripeptide--D-alanyl-D-alanine ligase: CVV65_10925.
- UDPMurNAc(oyl-L-Ala-D-gamma-Glu-L-Lys-D-Ala-D-Ala) <=> MurAc(oyl-L-Ala-D-gamma-Glu-L-Lys-D-Ala-D-Ala)-diphospho-undecaprenol. UDPMurNAc(oyl-L-Ala-D-gamma-Glu-L-Lys-D-Ala-D-Ala) + di-trans,poly-cis-Undecaprenyl phosphate <=> UMP + MurAc(oyl-L-Ala-D-gamma-Glu-L-Lys-D-Ala-D-Ala)-diphospho-undecaprenol (R05629, EC 2.7.8.13). Catalysed by phospho-N-acetylmuramoyl-pentapeptide-transferase: CVV65_07105.
- MurAc(oyl-L-Ala-D-gamma-Glu-L-Lys-D-Ala-D-Ala)-diphospho-undecaprenol <=> Undecaprenyl-diphospho-N-acetylmuramoyl-(N-acetylglucosamine)-L-alanyl-gamma-D-glutamyl-L-lysyl-D-alanyl-D-alanine. MurAc(oyl-L-Ala-D-gamma-Glu-L-Lys-D-Ala-D-Ala)-diphospho-undecaprenol + UDP-N-acetyl-alpha-D-glucosamine <=> Undecaprenyl-diphospho-N-acetylmuramoyl-(N-acetylglucosamine)-L-alanyl-gamma-D-glutamyl-L-lysyl-D-alanyl-D-alanine + UDP (R05662, EC 2.4.1.227). Catalysed by UDP-N-acetylglucosamine--N-acetylmuramyl-(pentapeptide) pyrophosphoryl-undecaprenol N-acetylglucosamine transferase: murG.
- Undecaprenyl-diphospho-N-acetylmuramoyl-(N-acetylglucosamine)-L-alanyl-gamma-D-glutamyl-L-lysyl-D-alanyl-D-alanine <=> Undecaprenyl-diphospho-N-acetylmuramoyl-(N-acetylglucosamine)-L-alanyl-D-isoglutaminyl-L-lysyl-D-alanyl-D-alanine. ATP + Undecaprenyl-diphospho-N-acetylmuramoyl-(N-acetylglucosamine)-L-alanyl-gamma-D-glutamyl-L-lysyl-D-alanyl-D-alanine + Ammonia <=> ADP + Orthophosphate + Undecaprenyl-diphospho-N-acetylmuramoyl-(N-acetylglucosamine)-L-alanyl-D-isoglutaminyl-L-lysyl-D-alanyl-D-alanine (R05030, EC 6.3.5.13). Catalysed by lipid II isoglutaminyl synthase (glutamine-hydrolysing): CVV65_06880; lipid II isoglutaminyl synthase (glutamine-hydrolysing): CVV65_06875.
- XTP <=> Xanthosine 5'-phosphate. XTP + H2O <=> Xanthosine 5'-phosphate + Diphosphate (R02720, EC 3.6.1.66). Catalysed by XTP/dITP diphosphohydrolase: rdgB.
- Pantetheine <=> Pantetheine 4'-phosphate. ATP + Pantetheine <=> ADP + Pantetheine 4'-phosphate (R02971, EC 2.7.1.33). Catalysed by type III pantothenate kinase: CVV65_00535.
- UDP-N-acetylmuramoyl-L-alanine <=> UDP-N-acetylmuramate. ATP + UDP-N-acetylmuramate + L-Alanine <=> ADP + Orthophosphate + UDP-N-acetylmuramoyl-L-alanine (R03193, EC 6.3.2.8). Catalysed by UDP-N-acetylmuramate--alanine ligase: CVV65_04770.
- O-Acetyl-L-homoserine <=> L-Cystathionine. O-Acetyl-L-homoserine + L-Cysteine <=> L-Cystathionine + Acetate (R03217, EC 2.5.1.48). Catalysed by cystathionine gamma-synthase: CVV65_02865.
- 4-Trimethylammoniobutanal <=> 4-Trimethylammoniobutanoate. 4-Trimethylammoniobutanal + NAD+ + H2O <=> 4-Trimethylammoniobutanoate + NADH + H+ (R03283, EC 1.2.1.3). Catalysed by aldehyde dehydrogenase (NAD+): CVV65_10965.
- 3-Hydroxyphenylacetate <=> 3,4-Dihydroxyphenylacetate. 3-Hydroxyphenylacetate + Oxygen + NADH + H+ <=> 3,4-Dihydroxyphenylacetate + NAD+ + H2O (R03299, EC 1.14.14.9). Catalysed by 4-hydroxyphenylacetate 3-monooxygenase: CVV65_03310, hpaB, CVV65_10375.
- 2',3'-Cyclic AMP <=> 3'-AMP. 2',3'-Cyclic AMP + H2O <=> 3'-AMP (R03537, EC 3.1.4.16). Catalysed by 2',3'-cyclic-nucleotide 2'-phosphodiesterase: CVV65_08380.
- 2',3'-Cyclic UMP <=> 3'-UMP. 2',3'-Cyclic UMP + H2O <=> 3'-UMP (R03538, EC 3.1.4.16). Catalysed by 2',3'-cyclic-nucleotide 2'-phosphodiesterase: CVV65_08380.
- Cyanate <=> Carbamate. Cyanate + H+ + HCO3- <=> CO2 + Carbamate (R03546, EC 4.2.1.104). Catalysed by cyanate lyase: cynS (CVV65_04190).
- Carbamate <=> Carbamoyl phosphate. ATP + Carbamate <=> ADP + Carbamoyl phosphate (R01395, EC 6.3.5.5). Catalysed by carbamoyl-phosphate synthase large subunit: CVV65_02310, CVV65_09580; carbamoyl-phosphate synthase small subunit: CVV65_02305, CVV65_09585.
- D-Allose 6-phosphate <=> D-Allulose 6-phosphate (R09030, EC 5.3.1.6). Catalysed by ribose 5-phosphate isomerase B: rpiB.
- L-Selenocysteine <=> L-Alanine + Hydrogen selenide. L-Selenocysteine + Reduced acceptor <=> Hydrogen selenide + L-Alanine + Acceptor (R03599, EC 4.4.1.16). Catalysed by cysteine desulfurase / selenocysteine lyase: CVV65_04285.
- Phylloquinone <=> Phylloquinol. Phylloquinone + NADH + H+ <=> Phylloquinol + NAD+ (R03816, EC 1.6.5.2). Catalysed by NAD(P)H dehydrogenase (quinone): CVV65_01620, CVV65_09090.
- Glutaminyl-tRNA <=> L-Glutamyl-tRNA(Gln). Glutaminyl-tRNA + L-Glutamate + Orthophosphate + ADP <=> L-Glutamyl-tRNA(Gln) + L-Glutamine + ATP + H2O (R03905, EC 6.3.5.7). Catalysed by aspartyl-tRNA(Asn)/glutamyl-tRNA(Gln) amidotransferase subunit A: CVV65_13770, CVV65_13985, gatA (CVV65_14105), CVV65_15195; aspartyl-tRNA(Asn)/glutamyl-tRNA(Gln) amidotransferase subunit B: CVV65_14100; aspartyl-tRNA(Asn)/glutamyl-tRNA(Gln) amidotransferase subunit C: CVV65_14110.
- L-Glutamyl-tRNA(Gln) <=> L-Glutamate. ATP + L-Glutamate + tRNA(Gln) <=> AMP + Diphosphate + L-Glutamyl-tRNA(Gln) (R03651, EC 6.1.1.24). Catalysed by nondiscriminating glutamyl-tRNA synthetase: CVV65_00675, CVV65_04495.
- 2',3'-Cyclic CMP <=> 3'-CMP. 2',3'-Cyclic CMP + H2O <=> 3'-CMP (R03929, EC 3.1.4.16). Catalysed by 2',3'-cyclic-nucleotide 2'-phosphodiesterase: CVV65_08380.
- 2-Aminoethylphosphonate <=> Phosphonoacetaldehyde. 2-Aminoethylphosphonate + Pyruvate <=> Phosphonoacetaldehyde + L-Alanine (R04152, EC 2.6.1.37). Catalysed by 2-aminoethylphosphonate-pyruvate transaminase: phnW (CVV65_06375).
- 2-Methylbut-2-enoyl-CoA <=> (S)-2-Methylbutanoyl-CoA. (S)-2-Methylbutanoyl-CoA + Acceptor <=> 2-Methylbut-2-enoyl-CoA + Reduced acceptor (R03172, EC 1.3.8.1, 1.3.8.7). Catalysed by butyryl-CoA dehydrogenase: CVV65_16210; acyl-CoA dehydrogenase: CVV65_06275, CVV65_07825, CVV65_07830, CVV65_09805, CVV65_11585, CVV65_12255.
- O-1-Alk-1-enyl-2-acyl-sn-glycero-3-phosphoethanolamine <=> 1-Alkenyl-2-acylglycerol. O-1-Alk-1-enyl-2-acyl-sn-glycero-3-phosphoethanolamine + H2O <=> 1-Alkenyl-2-acylglycerol + Ethanolamine phosphate (R07381, EC 3.1.4.3). Catalysed by phospholipase C: CVV65_01235.
- Phenylpropanoate <=> cis-3-(Carboxy-ethyl)-3,5-cyclo-hexadiene-1,2-diol. Phenylpropanoate + Oxygen + NADH + H+ <=> cis-3-(Carboxy-ethyl)-3,5-cyclo-hexadiene-1,2-diol + NAD+ (R06782, EC 1.14.12.19). Catalysed by 3-phenylpropionate/trans-cinnamate dioxygenase ferredoxin component: CVV65_04300.
- 5-Hydroxyindoleacetaldehyde <=> 5-Hydroxyindoleacetate. 5-Hydroxyindoleacetaldehyde + NAD+ + H2O <=> 5-Hydroxyindoleacetate + H+ + NADH (R04903, EC 1.2.1.3). Catalysed by aldehyde dehydrogenase (NAD+): CVV65_10965.
- L-Selenocysteine <=> L-Selenocystathionine. O-Phosphorylhomoserine + L-Selenocysteine <=> L-Selenocystathionine + Orthophosphate (R04944, EC 2.5.1.48). Catalysed by cystathionine gamma-synthase: CVV65_02865.
- Selenohomocysteine <=> L-Selenomethionine. Selenohomocysteine + 5-Methyltetrahydropteroyltri-L-glutamate <=> L-Selenomethionine + Tetrahydropteroyltri-L-glutamate (R09365, EC 2.1.1.13). Catalysed by 5-methyltetrahydrofolate--homocysteine methyltransferase: metH.
- L-Selenomethionine <=> Selenomethionyl-tRNA(Met). ATP + L-Selenomethionine + tRNA(Met) <=> AMP + Diphosphate + Selenomethionyl-tRNA(Met) (R04773, EC 6.1.1.10). Catalysed by methionyl-tRNA synthetase: CVV65_00280.
- L-Selenocysteine <=> L-Selenocystathionine. O-Succinyl-L-homoserine + L-Selenocysteine <=> L-Selenocystathionine + Succinate (R04946, EC 2.5.1.48). Catalysed by cystathionine gamma-synthase: CVV65_02865.
- 2',3'-Cyclic GMP <=> Guanosine 3'-phosphate. 2',3'-Cyclic GMP + H2O <=> Guanosine 3'-phosphate (R05135, EC 3.1.4.16). Catalysed by 2',3'-cyclic-nucleotide 2'-phosphodiesterase: CVV65_08380.
- trans-3-Chloroacrylic acid <=> trans-3-Chloroallyl aldehyde. trans-3-Chloroallyl aldehyde + H2O <=> trans-3-Chloroacrylic acid + 2 H+ (R05237, EC 1.2.1.3). Catalysed by aldehyde dehydrogenase (NAD+): CVV65_10965.
- trans-3-Chloroallyl aldehyde <=> trans-3-Chloro-2-propene-1-ol. trans-3-Chloro-2-propene-1-ol + NAD+ <=> trans-3-Chloroallyl aldehyde + NADH + H+ (R05233, EC 1.1.1.1). Catalysed by alcohol dehydrogenase, propanol-preferring: CVV65_06135.
- cis-3-Chloroacrylic acid <=> cis-3-Chloroallyl aldehyde. cis-3-Chloroallyl aldehyde + H2O <=> cis-3-Chloroacrylic acid + 2 H+ (R05238, EC 1.2.1.3). Catalysed by aldehyde dehydrogenase (NAD+): CVV65_10965.
- cis-3-Chloroallyl aldehyde <=> cis-3-Chloro-2-propene-1-ol. cis-3-Chloro-2-propene-1-ol + NAD+ <=> cis-3-Chloroallyl aldehyde + NADH + H+ (R05234, EC 1.1.1.1). Catalysed by alcohol dehydrogenase, propanol-preferring: CVV65_06135.
- Chloroacetic acid <=> Chloroacetaldehyde. Chloroacetaldehyde + NAD+ + H2O <=> Chloroacetic acid + NADH + H+ (R05286, EC 1.2.1.3). Catalysed by aldehyde dehydrogenase (NAD+): CVV65_10965.
- Chloroacetic acid <=> Glycolate. Chloroacetic acid + H2O <=> Glycolate + Hydrochloric acid (R05287, EC 3.8.1.2). Catalysed by 2-haloacid dehalogenase: CVV65_06080.
- Adipyl-CoA <=> 5-Carboxy-2-pentenoyl-CoA. Adipyl-CoA + FAD <=> 5-Carboxy-2-pentenoyl-CoA + FADH2 (R06943, EC 1.3.99.-). Catalysed by acyl-CoA dehydrogenase: CVV65_09885.
- cis-2-Chloro-4-carboxymethylenebut-2-en-1,4-olide <=> 2-Chloromaleylacetate. cis-2-Chloro-4-carboxymethylenebut-2-en-1,4-olide + H2O <=> 2-Chloromaleylacetate (R05511, EC 3.1.1.45). Catalysed by carboxymethylenebutenolidase: CVV65_11145.
- 4-Chlorocatechol <=> 5-Chloro-2-hydroxymuconic semialdehyde. 4-Chlorocatechol + Oxygen <=> 5-Chloro-2-hydroxymuconic semialdehyde (R05406, EC 1.13.11.2). Catalysed by catechol 2,3-dioxygenase: CVV65_03265, CVV65_10370, CVV65_10630, CVV65_11350.
- (R,R)-Tartaric acid <=> 2-Hydroxy-3-oxosuccinate. (R,R)-Tartaric acid + NAD+ <=> 2-Hydroxy-3-oxosuccinate + NADH + H+ (R06180, EC 1.1.1.93). Catalysed by tartrate dehydrogenase/decarboxylase / D-malate dehydrogenase: CVV65_09820, CVV65_15175.
- (R)-Lipoate <=> Lipoyl-AMP. ATP + (R)-Lipoate <=> Diphosphate + Lipoyl-AMP (R07770, EC 6.3.1.20). Catalysed by lipoate---protein ligase: CVV65_12450.
- 4-Fluoromuconolactone <=> 2-Maleylacetate. 4-Fluoromuconolactone + H2O <=> 2-Maleylacetate + Hydrofluoric acid (R08121, EC 3.1.1.45). Catalysed by carboxymethylenebutenolidase: CVV65_11145.
- 2-Furoyl-CoA <=> S-(5-Hydroxy-2-furoyl)-CoA. 2-Furoyl-CoA + Acceptor + H2O <=> S-(5-Hydroxy-2-furoyl)-CoA + Reduced acceptor (R02987, EC 1.3.99.8). Catalysed by 2-furoyl-CoA dehydrogenase 2Fe-2S iron sulfur subunit: CVV65_11710.
- Propane <=> Propan-2-ol. Propane + NADH + H+ + Oxygen <=> Propan-2-ol + NAD+ + H2O (R10702, EC 1.14.13.227). Catalysed by propane monooxygenase reductase component: CVV65_10595.
- Propan-2-ol <=> Acetone. Propan-2-ol + NAD+ <=> Acetone + NADH + H+ (R10703, EC 1.1.1.-). Catalysed by alcohol dehydrogenase: CVV65_01545.
- (S)-2-Aminobutanoate <=> 2-Oxobutanoate. (S)-2-Aminobutanoate + 2-Oxoglutarate <=> 2-Oxobutanoate + L-Glutamate (R10991, EC 2.6.1.42). Catalysed by branched-chain amino acid aminotransferase: CVV65_01230, ilvE.
- (R)-Lipoate <=> Enzyme N6-(lipoyl)lysine. ATP + (R)-Lipoate + [Lipoyl-carrier protein]-L-lysine <=> Protein N6-(lipoyl)lysine + AMP + Diphosphate (R11143, EC 6.3.1.20). Catalysed by lipoate---protein ligase: CVV65_12450.
- Acyl-[acyl-carrier protein] <=> Acyl phosphate. Acyl-[acyl-carrier protein] + Orthophosphate <=> Acyl phosphate + Acyl-carrier protein (R12240, EC 2.3.1.274). Catalysed by phosphate acyltransferase: CVV65_09195.
- (R)-Lipoate <=> Lipoylprotein. ATP + (R)-Lipoate + Glycine cleavage system H <=> Lipoylprotein + AMP + Diphosphate (R12433, EC 6.3.1.20). Catalysed by lipoate---protein ligase: CVV65_12450.
- Dihydrolipoate <=> Dihydrolipoyl-AMP. ATP + Dihydrolipoate <=> Dihydrolipoyl-AMP + Diphosphate (R12434). Catalysed by lipoate---protein ligase: CVV65_12450.
- Acyl-[acyl-carrier protein] + Malonyl-[acyl-carrier protein] <=> 3-Oxoacyl-[acyl-carrier protein] + CO2 + Acyl-carrier protein (R02768, EC 2.3.1.179). Catalysed by 3-oxoacyl-[acyl-carrier-protein] synthase II: fabF, CVV65_10870.

## Other genes on the map
- atpB (CVV65_16000): ATP synthase F0 subunit A [K02108]
- atpF (CVV65_15990): ATP synthase F0 subunit B [K02109]
- CVV65_15995: F0F1 ATP synthase subunit C [K02110]
- CVV65_15980: F0F1 ATP synthase subunit alpha [K02111; EC 7.1.2.2, 7.2.2.1]
- atpD (CVV65_15970): F0F1 ATP synthase subunit beta [K02112; EC 7.1.2.2, 7.2.2.1]
- CVV65_15985: hypothetical protein [K02113]
- CVV65_15965: F0F1 ATP synthase subunit epsilon [K02114]
- atpG (CVV65_15975): ATP synthase F1 subunit gamma [K02115]
- CVV65_00145: cytochrome C [K02274; EC 7.1.1.9]
- CVV65_03660: cytochrome C [K02274; EC 7.1.1.9]
- ctaD (CVV65_03695): cytochrome c oxidase subunit I [K02274; EC 7.1.1.9]
- CVV65_00150: cytochrome C oxidase subunit II [K02275; EC 7.1.1.9]
- CVV65_03655: cytochrome C oxidase subunit II [K02275; EC 7.1.1.9]
- coxB (CVV65_03690): cytochrome c oxidase subunit II [K02275; EC 7.1.1.9]
- CVV65_03700: cytochrome (ubi)quinol oxidase subunit III [K02276; EC 7.1.1.9]
- CVV65_03705: cytochrome B6 [K02277; EC 7.1.1.9]
- CVV65_10435: cytochrome C oxidase subunit IV [K02300]
- CVV65_03255: ferredoxin [K02639]
- CVV65_10365: ferredoxin [K02639]
- CVV65_11345: ferredoxin [K02639]
- CVV65_02010: glycosyl transferase [K02840; EC 2.4.1.-]
- CVV65_10025: hypothetical protein [K03885; EC 1.6.5.9]
- CVV65_10805: FAD-dependent oxidoreductase [K03885; EC 1.6.5.9]
- CVV65_07930: Rieske (2Fe-2S) protein [K03886; EC 7.1.1.8]
- CVV65_12090: Rieske (2Fe-2S) protein [K03886; EC 7.1.1.8]
- CVV65_07935: cytochrome b6 [K03887; EC 7.1.1.8]
- CVV65_07940: cytochrome c class I [K03888; EC 7.1.1.8]
- mrdA (CVV65_09105): penicillin-binding protein 2 [K05515; EC 3.4.16.4]
- CVV65_00060: D-alanyl-D-alanine carboxypeptidase [K07258; EC 3.4.16.4]
- CVV65_07275: hypothetical protein [K07258; EC 3.4.16.4]
- CVV65_07325: D-alanyl-D-alanine carboxypeptidase [K07258; EC 3.4.16.4]
- CVV65_09635: D-alanyl-D-alanine carboxypeptidase [K07258; EC 3.4.16.4]
- CVV65_07090: hypothetical protein [K08384]
- CVV65_07095: stage V sporulation protein D [K08384]
- CVV65_13765: LL-diaminopimelate aminotransferase [K08969; EC 2.6.1.117]
- CVV65_07445: hypothetical protein [K12555; EC 2.4.99.28, 3.4.16.4]
- CVV65_16255: penicillin-binding protein [K21464; EC 2.4.99.28, 3.4.16.4]

Name of this pathway: Metabolic pathways - Kyrpidia spormannii
KEGG pathway kyr01100

## Modules complete in this genome
- Lysine biosynthesis, DAP aminotransferase pathway, aspartate => lysine (M00527)
- Valine/isoleucine biosynthesis, pyruvate => valine / 2-oxobutanoate => isoleucine (M00019)
- Cysteine biosynthesis, serine => cysteine (M00021)
- Tryptophan biosynthesis, chorismate => tryptophan (M00023)
- Ornithine biosynthesis, glutamate => ornithine (M00028)
- Adenine ribonucleotide biosynthesis, IMP => ADP,ATP (M00049)
- Guanine ribonucleotide biosynthesis, IMP => GDP,GTP (M00050)
- Pyrimidine ribonucleotide biosynthesis, UMP => UDP/UTP,CDP/CTP (M00052)
- Deoxyribonucleotide biosynthesis, ADP/GDP/CDP/UDP => dATP/dGTP/dCTP/dUTP (M00053)
- beta-Oxidation, acyl-CoA synthesis (M00086)
- Polyamine biosynthesis, arginine => agmatine => putrescine => spermidine (M00133)
- Citrate cycle, first carbon oxidation, oxaloacetate => 2-oxoglutarate (M00010)
- Citrate cycle, second carbon oxidation, 2-oxoglutarate => oxaloacetate (M00011)
- Glyoxylate cycle (M00012)
- Glycolysis, core module involving three-carbon compounds (M00002)
- Gluconeogenesis, oxaloacetate => fructose-6P (M00003)
- PRPP biosynthesis, ribose-5P => PRPP (M00005)
- Glycolysis (Embden-Meyerhof pathway), glucose => pyruvate (M00001)
- NAD biosynthesis, aspartate => quinolinate => NAD (M00115)
- Pantothenate biosynthesis, valine/L-aspartate => pantothenate (M00119)
- Pentose phosphate pathway, non-oxidative phase, fructose-6P => ribose-5P (M00007)
- Citrate cycle (TCA cycle, Krebs cycle) (M00009)
- Proline biosynthesis, glutamate => proline (M00015)
- Threonine biosynthesis, aspartate => homoserine => threonine (M00018)
- Coenzyme A biosynthesis, pantothenate => CoA (M00120)
- Biotin biosynthesis, pimeloyl-ACP/CoA => biotin (M00123)
- Cytochrome bc1 complex respiratory unit (M00151)
- Cytochrome c oxidase, prokaryotes (M00155)
- UDP-Glc biosynthesis, Glc => UDP-Glc (M00549)
- Glycine cleavage system (M00621)
- Isoleucine biosynthesis, threonine => 2-oxobutanoate => isoleucine (M00570)
- Catechol meta-cleavage, catechol => acetyl-CoA / 4-methylcatechol => propanoyl-CoA (M00569)
- F-type ATPase, prokaryotes and chloroplasts (M00157)
- Leucine biosynthesis, 2-oxoisovalerate => 2-oxoisocaproate (M00432)
- Fatty acid biosynthesis, initiation (M00082)
- Fatty acid biosynthesis, elongation (M00083)
- Pyruvate oxidation, pyruvate => acetyl-CoA (M00307)
- Phosphatidylethanolamine (PE) biosynthesis, PA => PS => PE (M00093)
- Reductive pentose phosphate cycle (Calvin cycle) (M00165)
- Nitrogen fixation, nitrogen => ammonia (M00175)
- Siroheme biosynthesis, glutamyl-tRNA => siroheme (M00846)
- Heme biosynthesis, archaea, siroheme => heme (M00847)
- dTDP-L-Rha biosynthesis, Glc-1P => dTDP-L-Rha (M00793)
- Lipoic acid biosynthesis, animals and bacteria, octanoyl-ACP => dihydrolipoyl-H => dihydrolipoyl-E2 (M00883)
- Molybdenum cofactor biosynthesis, GTP => molybdenum cofactor (M00880)
- Proline degradation, proline => glutamate (M00970)
- Proline metabolism (M00972)
- UDP-GlcNAc biosynthesis, prokaryotes, Fru-6P => UDP-GlcNAc (M00909)
- Pyridoxal phosphate biosynthesis, R5P + glyceraldehyde-3P + glutamine => pyridoxal-P (M00916)
- UDP-MurNAc biosynthesis, Fru-6P => UDP-MurNAc (M00995)
- PreQ1 biosynthesis, GTP => 7-Aminomethyl-7-deazaguanine (M00988)

## Related pathways
- Glycolysis / Gluconeogenesis; Citrate cycle (TCA cycle); Pentose phosphate pathway; Pentose and glucuronate interconversions; Fructose and mannose metabolism; Galactose metabolism; Fatty acid biosynthesis; Fatty acid degradation; Mycolic acid biosynthesis; Ubiquinone and other terpenoid-quinone biosynthesis; Oxidative phosphorylation; Arginine biosynthesis; Purine metabolism; Pyrimidine metabolism; Alanine, aspartate and glutamate metabolism; Glycine, serine and threonine metabolism; Monobactam biosynthesis; Cysteine and methionine metabolism; Valine, leucine and isoleucine degradation; Valine, leucine and isoleucine biosynthesis; Lysine biosynthesis; Lysine degradation; Arginine and proline metabolism; Carbapenem biosynthesis; Histidine metabolism; Tyrosine metabolism; Phenylalanine metabolism; Chlorocyclohexane and chlorobenzene degradation; Benzoate degradation; Fluorobenzoate degradation; Tryptophan metabolism; Phenylalanine, tyrosine and tryptophan biosynthesis; Novobiocin biosynthesis; beta-Alanine metabolism; Taurine and hypotaurine metabolism; Phosphonate and phosphinate metabolism; Selenocompound metabolism; Cyanoamino acid metabolism; D-Amino acid metabolism; Glutathione metabolism; Starch and sucrose metabolism; Amino sugar and nucleotide sugar metabolism; Streptomycin biosynthesis; Polyketide sugar unit biosynthesis; Acarbose and validamycin biosynthesis; Lipopolysaccharide biosynthesis; O-Antigen nucleotide sugar biosynthesis; Exopolysaccharide biosynthesis; Peptidoglycan biosynthesis; Teichoic acid biosynthesis; Glycerolipid metabolism; Inositol phosphate metabolism; Glycerophospholipid metabolism; alpha-Linolenic acid metabolism; Pyruvate metabolism; Dioxin degradation; Xylene degradation; Toluene degradation; Chloroalkane and chloroalkene degradation; Naphthalene degradation; Aminobenzoate degradation; Glyoxylate and dicarboxylate metabolism; Propanoate metabolism; Styrene degradation; Butanoate metabolism; C5-Branched dibasic acid metabolism; One carbon pool by folate; Methane metabolism; Carbon fixation by Calvin cycle; Other carbon fixation pathways; Thiamine metabolism; Riboflavin metabolism; Vitamin B6 metabolism; Nicotinate and nicotinamide metabolism; Pantothenate and CoA biosynthesis; Biotin metabolism; Lipoic acid metabolism; Folate biosynthesis; Porphyrin metabolism; Terpenoid backbone biosynthesis; Pinene, camphor and geraniol degradation; Nitrogen metabolism; Sulfur metabolism
